Cardiolipin Biosynthesis CL(i-14:0/i-12:0/i-17:0/a-17:0) (SMP0061847, PW062799)

Organism: Homo sapiens
Category: Disease

Steps
1. NADH + Dihydroxyacetone phosphate + Hydrogen Ion => NAD + Glycerol 3-phosphate; catalysed by Glycerol-3-phosphate dehydrogenase [NAD(+)], cytoplasmic (GPD1)
2. Isotetradecanoyl-CoA + Glycerol 3-phosphate => Coenzyme A + LPA(i-14:0/0:0); catalysed by Glycerol-3-phosphate acyltransferase 1, mitochondrial (GPAM)
3. LPA(i-14:0/0:0) + Isododecanoyl-CoA => Coenzyme A + PA(i-14:0/i-12:0); catalysed by 1-acyl-sn-glycerol-3-phosphate acyltransferase epsilon (AGPAT5)
4. PA(i-14:0/i-12:0) + Cytidine triphosphate => CDP-DG(i-14:0/i-12:0) + Pyrophosphate; catalysed by Phosphatidate cytidylyltransferase 2 (CDS2); EC 2.7.7.41
5. CDP-DG(i-14:0/i-12:0) + Glycerol 3-phosphate => Cytidine monophosphate + PGP(i-14:0/i-12:0); catalysed by CDP-diacylglycerol--glycerol-3-phosphate 3-phosphatidyltransferase, mitochondrial (PGS1); EC 2.7.8.5
6. Water + PGP(i-14:0/i-12:0) => PG(i-14:0/i-12:0) + Phosphate; catalysed by Phosphatidylglycerophosphatase and protein-tyrosine phosphatase 1 (PTPMT1)
7. PG(i-14:0/i-12:0) + CDP-DG(i-17:0/a-17:0) => Cytidine monophosphate + CL(i-14:0/i-12:0/i-17:0/a-17:0); catalysed by Cardiolipin synthase (CRLS1)

Linked pathways
Glycolysis via Dihydroxyacetone phosphate

Proteins
Phosphatidate cytidylyltransferase 2 (CDS2, O95674); Cardiolipin synthase (CRLS1, Q9UJA2); CDP-diacylglycerol--glycerol-3-phosphate 3-phosphatidyltransferase, mitochondrial (PGS1, Q32NB8); Glycerol-3-phosphate acyltransferase 1, mitochondrial (GPAM, Q9HCL2); Glycerol-3-phosphate dehydrogenase [NAD(+)], cytoplasmic (GPD1, P21695); Phosphatidylglycerophosphatase and protein-tyrosine phosphatase 1 (PTPMT1, Q8WUK0); 1-acyl-sn-glycerol-3-phosphate acyltransferase epsilon (AGPAT5, Q9NUQ2)

Metabolites
CDP-DG(i-14:0/i-12:0); CDP-DG(i-17:0/a-17:0); CL(i-14:0/i-12:0/i-17:0/a-17:0); Coenzyme A; Cytidine monophosphate; Cytidine triphosphate; Dihydroxyacetone phosphate; Glycerol 3-phosphate; Hydrogen Ion; Isododecanoyl-CoA; Isotetradecanoyl-CoA; LPA(i-14:0/0:0); NAD; NADH; PA(i-14:0/i-12:0); PG(i-14:0/i-12:0); PGP(i-14:0/i-12:0); Phosphate; Pyrophosphate; Water

Description
Cardiolipin (CL) is an important component of the inner mitochondrial membrane where it constitutes about 20% of the total lipid composition. It is essential for the optimal function of numerous enzymes that are involved in mitochondrial energy metabolism. (Wikipedia) Cardiolipin biosynthesis occurs mainly in the mitochondria, but there also exists an alternative synthesis route for CDP-diacylglycerol that takes place in the endoplasmic reticulum. This second route may supplement this pathway. All membrane-localized enzymes are coloured dark green in the image. First, dihydroxyacetone phosphate (or glycerone phosphate) from glycolysis is used by the cytosolic enzyme glycerol-3-phosphate dehydrogenase [NAD(+)] to synthesize sn-glycerol 3-phosphate. Second, the mitochondrial outer membrane enzyme glycerol-3-phosphate acyltransferase esterifies an acyl-group to the sn-1 position of sn-glycerol 3-phosphate to form 1-acyl-sn-glycerol 3-phosphate (lysophosphatidic acid or LPA). Third, the enzyme 1-acyl-sn-glycerol-3-phosphate acyltransferase converts LPA into phosphatidic acid (PA or 1,2-diacyl-sn-glycerol 3-phosphate) by esterifying an acyl-group to the sn-2 position of the glycerol backbone. PA is then transferred to the inner mitochondrial membrane to continue cardiolipin synthesis. Fourth, magnesium-dependent phosphatidate cytidylyltransferase catalyzes the conversion of PA into CDP-diacylglycerol. Fifth, CDP-diacylglycerol--glycerol-3-phosphate 3-phosphatidyltransferase synthesizes phosphatidylglycerophosphate (PGP). Sixth, phosphatidylglycerophosphatase and protein-tyrosine phosphatase dephosphorylates PGP to form phosphatidylglycerol (PG). Last, cardiolipin synthase catalyzes the synthesis of cardiolipin by transferring a phosphatidyl group from a second CDP-diacylglycerol to PG. It requires a divalent metal cation cofactor. Newly synthesized cardiolipins undergo remodeling, a process carried out by the enzyme tafazzin. A mutated tafazzin gene disrupts this post-synthetic remodeling and causes Barth syndrome (BTHS), an X-linked human disease (PMID: 16973164). BTHS patients seem to lack acyl specificity and consequently, many potential cardiolipin species can exist (PMID: 16226238).

References
PMID 16678169, PMID 21173190, PMID 22409430, PMID 18238778, PMID 16460752, PMID 24549054, PMID 7772607, PMID 14702039, PMID 17974005